Arnold2014_fum2_Cntl_Loopless_Rmax (HAHerrmann/FluxSamplingCol0Fum2): Calvin-Benson cycle
Organism: Arabidopsis thaliana
5 reactions and 19 genes.

reaction | equation | compartment | EC | gene rule | PMID
SBPA_h: SBP aldolase | Dihydroxyacetone phosphate + Erythrose 4-phosphate -> Sedoheptulose 1,7-bisphosphate | chloroplast | 4.1.2.13 | 4*(PDE345 or FBA5 or FBA8 or FBA2 or FBA4 or FBA1) | -
SBPase_h | H2O, water + Sedoheptulose 1,7-bisphosphate -> Orthophosphate + Sedoheptulose 7-phosphate | chloroplast | 3.1.3.37 | 2*(SBPASE) | -
Ru5PK_h: Ru5P kinase | Ribulose 5-phosphate + ATP -> H+, proton + ADP + Ribulose 1,5-bisphosphate | chloroplast | 2.7.1.19 | 2*(PRK) | -
GAPDH1_h: GAP dehydrogenase | NADPH + H+, proton + 3-Phospho-D-glyceroyl phosphate -> Orthophosphate + Glyceraldehyde 3-phosphate + NADP+ | chloroplast | 1.2.1.13 | 4*(GAPA or GAPA-2) or (2*(GAPA or GAPA-2) and 2*(GAPB)) | 20516587
RBC_h: RuBisCO | H2O, water + Ribulose 1,5-bisphosphate + CO2, carbon dioxide -> 2 3-Phosphoglycerate + 2 H+, proton | chloroplast | 4.1.1.39 | 8*(rbcL) and 8*(RBCS1B or RBCS2B or RBCS1A or RBCS3B) | -

Genes: 8*, rbcL, RBCS1B, RBCS2B, RBCS1A, RBCS3B, 4*, GAPA, GAPA-2, 2*, GAPB, PDE345, FBA5, FBA8, FBA2, FBA4, FBA1, SBPASE, PRK